Pyrimidine catabolism in Streptococcus agalactiae FSL S3 102
Subsystem of AGORA2 Streptococcus agalactiae FSL S3 102, a genome-scale metabolic model of Streptococcus agalactiae FSL S3 102, version 2.01. It holds 12 reactions and 13 genes.

1. ATP:2-deoxy-5-hydroxymethylcytidine-5-diphosphate phosphotransferase
   2-Deoxy-5-hydroxymethylcytidine-5-diphosphate + ATP ⇌ 2-Deoxy-5-hydroxymethylcytidine-5-triphosphate + ADP  (cytosol)
   Genes: WP_000438312.1

2. dCMP deaminase irreversible
   dCMP + H2O + H+ → dUMP + Ammonium  (cytosol)
   Genes: SAG0040_RS17460

3. 5-Nucleotidase (dUMP), EC 3.1.3.5, 3.1.3.89
   dUMP + H2O → Deoxyuridine + phosphate  (cytosol)
   Genes: SAG0040_RS13620

4. dCTP aminohydrolase (dUMP-forming)
   dCTP + 2 H2O → dUMP + Ammonium + Diphosphate  (cytosol)
   Genes: WP_000526762.1 or SAG0040_RS19260

5. DUTP Diphosphatase, EC 3.6.1.-, 3.6.1.23, 3.6.1.9
   dUTP + H2O → dUMP + H+ + Diphosphate  (cytosol)
   Genes: (QOR44_RS00815 [WP_000049182.1] or SAG0040_RS18875) or (WP_000905327.1 or SAG0040_RS12150)

6. 5-Nucleotidase (UMP), EC 3.1.3.5
   H2O + UMP → phosphate + Uridine  (cytosol)
   Genes: SAG0040_RS13620

7. Pyrimidine-Nucleoside Phosphorylase (Uracil), EC 2.4.2.2, 2.4.2.3
   phosphate + Uridine ⇌ alpha-D-Ribose 1-phosphate + uracil  (cytosol)
   Genes: SAG0040_RS20265 or SAG0040_RS13235 or udp [WP_001182060.1]

8. 5-Nucleotidase (dCMP), EC 3.1.3.5, 3.1.3.89
   dCMP + H2O → Deoxycytidine + phosphate  (cytosol)
   Genes: SAG0040_RS13620

9. Deoxycytidine Deaminase, EC 3.5.4.5
   Deoxycytidine + H2O + H+ → Deoxyuridine + Ammonium  (cytosol)
   Genes: (WP_000526762.1 or SAG0040_RS19260) or SAG0040_RS18415

10. 5-Nucleotidase (CMP), EC 3.1.3.5, 3.1.3.91
   CMP + H2O → Cytidine + phosphate  (cytosol)
   Genes: SAG0040_RS13620

11. Cytidine Deaminase, EC 3.5.4.5
   Cytidine + H2O + H+ → Ammonium + Uridine  (cytosol)
   Genes: (WP_000526762.1 or SAG0040_RS19260) or SAG0040_RS18415

12. 5-Nucleotidase (dTMP), EC 3.1.3.35, 3.1.3.5, 3.1.3.89
   dTMP + H2O → phosphate + Thymidine  (cytosol)
   Genes: SAG0040_RS13620